One subsystem of 523796.83 (emmamglass/PATHGENN), a genome-scale metabolic model of Staphylococcus aureus subsp. aureus ST398: 18 reactions and 23 genes.
The model file names no subsystems; reactions are grouped by the subsystem or pathway that their identifiers have in BiGG, VMH, KEGG or MetaCyc, so a group may be only a fragment of its pathway.
Gene identifiers with a prefix, such as sud:ST398NM01_0328, appear to be sequence matches in KEGG and can belong to other species.

- 5-acetamido-3,5-dideoxy-D-glycero-beta-D-galacto-non-2-ulopyranosonate <=> N-Acetyl-D-mannosamine + Pyruvate in the cytosol. N-Acetylneuraminate pyruvate-lyase (N-acetyl-D-mannosamine-forming) (EC 4.1.3.3), encoded by sud:ST398NM01_0328.
- UDP-L-Ara4FN + H+ + Undecaprenylphosphate <=> Undecaprenyl phosphate alpha-L-Ara4FN + UDP in the cytosol. Udp-4-Deoxy-4-Formamido-L-Arabinose:Undecaprenyl-Phosphate 4-Deoxy-4-Formamido-L-Arabinosyltransferase (EC 2.4.2.-, 2.7.8.30), encoded by dav:DESACE_07045.
- NADP + UDP-MurNAc <=> NADPH + H+ + UDP-N-acetylglucosamine enolpyruvate in the cytosol. UDP-N-acetylmuramate:NADP+ oxidoreductase (EC 1.1.1.158, 1.3.1.98), encoded by sud:ST398NM01_0814.
- UDP-MurNAc + NAD <=> NADH + H+ + UDP-N-acetylglucosamine enolpyruvate in the cytosol. UDP-N-acetylmuramate:NADP+ oxidoreductase (EC 1.1.1.158, 1.3.1.98), encoded by sud:ST398NM01_0814.
- N-Acetylmuramate + Protein N-pros-phosphohistidine <=> Protein histidine + 2-acetamido-3-O-[(1R)-1-carboxylatoethyl]-2-deoxy-6-O-phosphonato-beta-D-glucopyranose in the cytosol. Protein-N(pai)-phosphohistidine:sugar N(pai)-phosphotransferase (EC 2.7.1.69), encoded by fsa:C5Q98_03275 or sug:SAPIG1423.
- N-Acetyl-beta-D-glucosamine + Protein N-pros-phosphohistidine <=> N-Acetyl-D-glucosamine 6-phosphate + Protein histidine in the cytosol. Protein-N(pai)-phosphohistidine:sugar N(pai)-phosphotransferase (EC 2.7.1.69), encoded by sug:SAPIG1778.
- N-Acetyl-D-glucosamine 6-phosphate <=> N-Acetylmannosamine 6-phosphate in the cytosol. N-Acetyl-D-glucosamine 6-phosphate 2-epimerase (EC 5.1.3.9), encoded by suz:MS7_0308.
- H2O + N-Acetyl-D-glucosamine 6-phosphate <=> Acetate + D-Glucosamine phosphate in the cytosol. N-Acetyl-D-glucosamine-6-phosphate amidohydrolase (EC 3.5.1.25), encoded by sud:ST398NM01_0778.
- D-Glucosamine phosphate + H2O <=> NH3 + 6-O-phosphonato-beta-D-fructofuranose in the cytosol. D-Glucosamine-6-Phosphate Aminohydrolase (Ketol Isomerizing) (EC 3.5.99.6), encoded by sud:ST398NM01_0644 or sbac:BVH56_02370.
- Acetyl-CoA + D-Glucosamine phosphate => CoA + H+ + N-Acetyl-D-glucosamine 6-phosphate in the cytosol. Glucosamine-Phosphate N-Acetyltransferase (EC 2.3.1.4), encoded by niw:Nisw_02175.
- 2-acetamido-3-O-[(1R)-1-carboxylatoethyl]-2-deoxy-6-O-phosphonato-beta-D-glucopyranose + H2O <=> D-Lactate + N-Acetyl-D-glucosamine 6-phosphate in the cytosol. N-Acetylmuramate 6-Phosphate Hydro-Lyase (N-Acetyl-D-Glucosamine 6-Phosphate Forming) (EC 4.2.1.126), encoded by sug:SAPIG0209.
- D-Glucosamine phosphate <=> D-Glucosamine1-phosphate in the cytosol. Phosphoglucosamine Mutase (EC 5.4.2.10), encoded by sau:SA1965.
- D-Glucosamine1-phosphate + Acetyl-CoA => CoA + H+ + N-Acetyl-D-glucosamine1-phosphate in the cytosol. Glucosamine-1-Phosphate N-Acetyltransferase (EC 2.3.1.157), encoded by sug:SAPIG0565.
- UTP + N-Acetyl-D-glucosamine1-phosphate <=> UDP-N-acetylglucosamine + PPi in the cytosol. Udp-N-Acetylglucosamine Diphosphorylase (EC 2.7.7.23), encoded by sug:SAPIG0565 or pmq:PM3016_6624.
- UDP-N-acetylglucosamine <=> UDP-N-acetyl-D-mannosamine in the cytosol. UDP-N-acetyl-D-glucosamine 2-epimerase (EC 5.1.3.14), encoded by sug:SAPIG2153 or sug:SAPIG0178 or aem:CK911_10465.
- H2O + 2 NAD + UDP-N-acetyl-D-mannosamine <=> UDP-N-acetyl-D-mannosaminouronate + 2 NADH + 3 H+ in the cytosol. UDP-N-acetyl-D-mannosamine:NAD+ 1-oxidoreductase (EC 1.1.1.-, 1.1.1.336), encoded by sud:ST398NM01_0177.
- UDP-N-acetylglucosamine + Phosphoenolpyruvate => UDP-N-acetylglucosamine enolpyruvate + Phosphate in the cytosol. Phosphoenolpyruvate:Udp-N-Acetyl-D-Glucosamine 1-Carboxyvinyl-Transferase (EC 2.5.1.7), encoded by sar:SAR2188 or sug:SAPIG2166.
- UDP-N-acetylglucosamine => UDP-2-acetamido-2,6-dideoxy-beta-L-arabino-4-hexulose + H2O in the cytosol. Udp-N-Acetylglucosamine Hydro-Lyase (Inverting; Udp-2-Acetamido-2,6-Dideoxy-Beta-L-Arabino-Hexos-4-Ulose-Forming) (EC 4.2.1.115), encoded by gah:GAH_01467 or sau:SA0148.

Genes: suz:MS7_0308, sug:SAPIG0565, pmq:PM3016_6624, sug:SAPIG2153, sug:SAPIG0178, aem:CK911_10465, sar:SAR2188, sug:SAPIG2166, sud:ST398NM01_0644, sbac:BVH56_02370, sud:ST398NM01_0328, dav:DESACE_07045, gah:GAH_01467, sau:SA0148, sud:ST398NM01_0778, sug:SAPIG0209, sud:ST398NM01_0177, sud:ST398NM01_0814, fsa:C5Q98_03275, sug:SAPIG1423, sug:SAPIG1778, niw:Nisw_02175, sau:SA1965

Subsystem: Amino sugar and nucleotide sugar metabolism